KBase model GCF_000577895.1: Glycine, serine and threonine metabolism
Organism: Clostridium bornimense
18 reactions and 33 genes.
The model file names no subsystems; reactions are grouped by the subsystem or pathway that their identifiers have in BiGG, VMH, KEGG or MetaCyc, so a group may be only a fragment of its pathway.

1. ATP:L-aspartate 4-phosphotransferase (rxn00337_c0), EC 2.7.2.4
   ATP + L-Aspartate ⇌ ADP + 4-Phospho-L-aspartate  (cytosol)
   Genes: CM240_RS08380 and CM240_RS07580
   KEGG R00480

2. L-Aspartate-4-semialdehyde:NADP+ oxidoreductase (phosphorylating) (rxn01643_c0), EC 1.2.1.11
   NADPH + H+ + 4-Phospho-L-aspartate → NADP + Phosphate + L-Aspartate4-semialdehyde  (cytosol)
   Genes: CM240_RS01330 and CM240_RS14050
   KEGG R02291

3. L-Homoserine:NAD+ oxidoreductase (rxn01301_c0), EC 1.1.1.3
   NAD + L-Homoserine ⇌ NADH + H+ + L-Aspartate4-semialdehyde  (cytosol)
   Genes: CM240_RS09760
   KEGG R01773

4. L-Homoserine:NADP+ oxidoreductase (rxn01302_c0), EC 1.1.1.3
   NADP + L-Homoserine ⇌ NADPH + H+ + L-Aspartate4-semialdehyde  (cytosol)
   Genes: CM240_RS09760
   KEGG R01775

5. ATP:(R)-glycerate 3-phosphotransferase (rxn01102_c0), EC 2.7.1.31
   ATP + Glycerate ⇌ ADP + H+ + 3-Phosphoglycerate  (cytosol)
   Genes: CM240_RS16770 and CM240_RS05310 and CM240_RS14960
   KEGG R01514

6. 3-Phospho-D-glycerate:NAD+ 2-oxidoreductase (rxn01101_c0), EC 1.1.1.95
   NAD + 3-Phosphoglycerate ⇌ NADH + H+ + 3-Phosphonooxypyruvate  (cytosol)
   Genes: CM240_RS06730 and CM240_RS11525 and CM240_RS14700 and CM240_RS09005
   KEGG R01513

7. ATP:L-homoserine O-phosphotransferase (rxn01300_c0), EC 2.7.1.39
   ATP + L-Homoserine ⇌ ADP + H+ + O-Phospho-L-homoserine  (cytosol)
   Genes: CM240_RS09765
   KEGG R01771

8. O-phospho-L-homoserine phosphate-lyase (adding water;L-threonine-forming) (rxn01069_c0), EC 4.2.3.1, 4.2.99.2
   H2O + O-Phospho-L-homoserine → Phosphate + L-Threonine  (cytosol)
   Genes: CM240_RS09770
   KEGG R01466

9. L-threonine ammonia-lyase (2-oxobutanoate-forming) (rxn00737_c0), EC 4.3.1.19
   L-Threonine → NH3 + 2-Oxobutyrate  (cytosol)
   Genes: CM240_RS03970
   KEGG R00996

10. L-threonine acetaldehyde-lyase (glycine-forming) (rxn00541_c0), EC 4.1.2.5
   L-Threonine ⇌ Glycine + Acetaldehyde  (cytosol)
   Genes: CM240_RS16425
   KEGG R00751

11. 5,10-Methylenetetrahydrofolate:glycine hydroxymethyltransferase (rxn00692_c0), EC 2.1.2.1
   H2O + Glycine + 5-10-Methylenetetrahydrofolate ⇌ L-Serine + Tetrahydrofolate  (cytosol)
   Genes: CM240_RS13850 and CM240_RS09830
   KEGG R00945

12. L-serine ammonia-lyase (rxn00165_c0), EC 4.2.1.13, 4.3.1.17, 4.3.1.19
   L-Serine → NH3 + Pyruvate  (cytosol)
   Genes: CM240_RS13565 and CM240_RS13560 and CM240_RS04710 and CM240_RS04715
   KEGG R00220

13. L-Serine:pyruvate aminotransferase (rxn00422_c0), EC 2.6.1.51
   Pyruvate + L-Serine ⇌ L-Alanine + Hydroxypyruvate  (cytosol)
   Genes: CM240_RS06735 and CM240_RS00285
   KEGG R00585

14. L-serine hydro-lyase [adding 1-C-(indol-3-yl)glycerol 3-phosphate; L-tryptophan and glyceraldehyde-3-phosphate-forming] (rxn01964_c0), EC 4.2.1.20
   L-Serine + Indoleglycerol phosphate → H2O + L-Tryptophan + Glyceraldehyde3-phosphate  (cytosol)
   Genes: CM240_RS03705 and CM240_RS03710 and CM240_RS00310
   KEGG R02722

15. S-aminomethyldihydrolipoylprotein:(6S)-tetrahydrofolate aminomethyltransferase (ammonia-forming) (rxn06600_c0), EC 2.1.2.10
   Tetrahydrofolate + S-Aminomethyldihydrolipoylprotein → NH3 + 5-10-Methylenetetrahydrofolate + Dihydrolipolprotein  (cytosol)
   Genes: CM240_RS13860 and CM240_RS13855
   KEGG R04125

16. dihydrolipoylprotein:NAD+ oxidoreductase (rxn06493_c0), EC 1.8.1.4
   NAD + Dihydrolipolprotein ⇌ NADH + H+ + Lipoylprotein  (cytosol)
   Genes: CM240_RS13880 or CM240_RS13860 or (CM240_RS13860 and CM240_RS13870 and CM240_RS13865)
   KEGG R03815

17. glycine:lipoylprotein oxidoreductase (decarboxylating and acceptor-aminomethylating) (rxn06377_c0), EC 1.4.4.2
   Glycine + H+ + Lipoylprotein → CO2 + S-Aminomethyldihydrolipoylprotein  (cytosol)
   Genes: CM240_RS13870 or CM240_RS13865
   KEGG R03425

18. L-cystathionine cysteine-lyase (deaminating; 2-oxobutanoate-forming) (rxn00742_c0), EC 4.4.1.1
   H2O + Cystathionine → NH3 + L-Cysteine + 2-Oxobutyrate  (cytosol)
   Genes: CM240_RS01465
   KEGG R01001